One subsystem of KBase model GCF_000092565.1, a genome-scale metabolic model of Leptospira interrogans serovar Lai str. 56601: 7 reactions and 10 genes.
The model file names no subsystems; reactions are grouped by the subsystem or pathway that their identifiers have in BiGG, VMH, KEGG or MetaCyc, so a group may be only a fragment of its pathway.

1. UDPglucose 4-epimerase, EC 5.1.3.2
   UDP-glucose ⇌ UDP-galactose  (cytosol)
   Genes: LA_1583 and LA_1580 and LA_1634 and LA_4261 and LA_1643 and LA_1606 and LA_3948

2. a-galactosidase (stachyose), EC 3.2.1.22
   H2O + Stachyose → Galactose + Melitose  (cytosol)
   Genes: LA_2918

3. melibiose galactohydrolase, EC 3.2.1.22
   H2O + Melibiose ⇌ D-Glucose + Galactose  (cytosol)
   Genes: LA_2918

4. ATP:D-galactose 1-phosphotransferase, EC 2.7.1.6
   ATP + Galactose ⇌ ADP + H+ + D-Galactose 1-phosphate  (cytosol)
   Genes: LA_3885

5. Raffinose galactohydrolase, EC 3.2.1.22
   H2O + Melitose → Sucrose + Galactose  (cytosol)
   Genes: LA_2918

6. sucrose glucohydrolase, EC 3.2.1.10, 3.2.1.20, 3.2.1.48
   H2O + Sucrose → D-Glucose + D-Fructose  (cytosol)
   Genes: LA_1466

7. rxn03838, EC 3.2.1.22
   H2O + Manninotriose → Galactose + Melibiose  (cytosol)
   Genes: LA_2918

Genes: LA_1583, LA_1580, LA_1634, LA_4261, LA_1643, LA_1606, LA_3948, LA_1466, LA_2918, LA_3885

Subsystem: Galactose metabolism